Pathway: Microbial metabolism in diverse environments - Mycolicibacterium smegmatis MC2 155 (part 1 of 3)
KEGG pathway msg01120
Organism: Mycolicibacterium smegmatis MC2 155 (Prokaryotes > Bacteria > Actinomycetota > Mycolicibacterium)
The steps and any description are KEGG's general ones. This genome's genes are matched to them by orthology.
Class: Pathway map

## Pentose phosphate pathway (Pentose phosphate cycle) (module M00004, complete in this genome)
1. beta-D-Glucose 6-phosphate <=> D-Glucono-1,5-lactone 6-phosphate. beta-D-Glucose 6-phosphate + NADP+ <=> D-Glucono-1,5-lactone 6-phosphate + NADPH + H+ (R02736, EC 1.1.1.363, 1.1.1.49). Catalysed by glucose-6-phosphate 1-dehydrogenase: MSMEI_0307, zwf (MSMEI_3023). Alternatively: beta-D-Glucose 6-phosphate + NAD+ <=> D-Glucono-1,5-lactone 6-phosphate + NADH + H+ (R10907, EC 1.1.1.363). Catalysed by glucose-6-phosphate 1-dehydrogenase: MSMEI_0307, zwf.
2. D-Glucono-1,5-lactone 6-phosphate <=> 6-Phospho-D-gluconate. D-Glucono-1,5-lactone 6-phosphate + H2O <=> 6-Phospho-D-gluconate (R02035, EC 3.1.1.31). Catalysed by 6-phosphogluconolactonase: pgl (MSMEI_3021).
3. 6-Phospho-D-gluconate <=> D-Ribulose 5-phosphate. 6-Phospho-D-gluconate + NADP+ <=> D-Ribulose 5-phosphate + CO2 + NADPH + H+ (R01528, EC 1.1.1.44). Catalysed by 6-phosphogluconate dehydrogenase: MSMEI_0004, gnd (MSMEI_3547). Alternatively: 6-Phospho-D-gluconate + NAD+ <=> D-Ribulose 5-phosphate + CO2 + NADH + H+ (R10221, EC 1.1.1.343). Catalysed by 6-phosphogluconate dehydrogenase: MSMEI_0004, gnd.
4. D-Ribulose 5-phosphate <=> D-Xylulose 5-phosphate (R01529, EC 5.1.3.1). Catalysed by ribulose-phosphate 3-epimerase: rpe (MSMEI_2990).
5. From the product of step 3: D-Ribulose 5-phosphate <=> D-Ribose 5-phosphate. D-Ribose 5-phosphate <=> D-Ribulose 5-phosphate (R01056, EC 5.3.1.6). Catalysed by ribose 5-phosphate isomerase B: MSMEI_3188, MSMEI_4566, MSMEI_6604.
6. D-Ribose 5-phosphate + D-Xylulose 5-phosphate <=> Sedoheptulose 7-phosphate + D-Glyceraldehyde 3-phosphate. Sedoheptulose 7-phosphate + D-Glyceraldehyde 3-phosphate <=> D-Ribose 5-phosphate + D-Xylulose 5-phosphate (R01641, EC 2.2.1.1). Catalysed by transketolase: MSMEI_2112, MSMEI_2113, tkt (MSMEI_3025), MSMEI_4328.
7. Sedoheptulose 7-phosphate + D-Glyceraldehyde 3-phosphate <=> D-Erythrose 4-phosphate + D-Fructose 6-phosphate (R08575, EC 2.2.1.2). Catalysed by transaldolase: tal (MSMEI_3024), tal (MSMEI_4307).
8. D-Erythrose 4-phosphate + D-Xylulose 5-phosphate <=> D-Fructose 6-phosphate + D-Glyceraldehyde 3-phosphate. D-Fructose 6-phosphate + D-Glyceraldehyde 3-phosphate <=> D-Erythrose 4-phosphate + D-Xylulose 5-phosphate (R01067, EC 2.2.1.1). Catalysed by transketolase: MSMEI_2112, MSMEI_2113, tkt, MSMEI_4328.
9. D-Fructose 6-phosphate <=> alpha-D-Glucose 6-phosphate. alpha-D-Glucose 6-phosphate <=> D-Fructose 6-phosphate (R13199, EC 5.3.1.9). Catalysed by glucose-6-phosphate isomerase: pgi (MSMEI_5387).
10. alpha-D-Glucose 6-phosphate <=> beta-D-Glucose 6-phosphate (R02739, EC 5.3.1.9). Catalysed by glucose-6-phosphate isomerase: pgi.

## Trans-cinnamate degradation, trans-cinnamate => acetyl-CoA (module M00545, complete in this genome)
1. trans-Cinnamate <=> cis-3-(3-Carboxyethenyl)-3,5-cyclohexadiene-1,2-diol. trans-Cinnamate + Oxygen + NADH + H+ <=> cis-3-(3-Carboxyethenyl)-3,5-cyclohexadiene-1,2-diol + NAD+ (R06783, EC 1.14.12.19). Catalysed by 3-phenylpropionate/trans-cinnamate dioxygenase ferredoxin reductase component: MSMEI_1424, MSMEI_3512; 3-phenylpropionate/trans-cinnamate dioxygenase ferredoxin component: MSMEI_1426.
2. cis-3-(3-Carboxyethenyl)-3,5-cyclohexadiene-1,2-diol <=> trans-2,3-Dihydroxycinnamate. Reaction R06785. No gene is listed for this step.
3. From the substrate of step 1: trans-Cinnamate => trans-3-Hydroxycinnamate. Reaction R06781. No gene is listed for this step.
4. trans-3-Hydroxycinnamate <=> trans-2,3-Dihydroxycinnamate. trans-3-Hydroxycinnamate + Oxygen + NADH + H+ <=> trans-2,3-Dihydroxycinnamate + H2O + NAD+ (R06787, EC 1.14.13.127). Catalysed by 3-(3-hydroxy-phenyl)propionate hydroxylase: MSMEI_4741.
5. trans-2,3-Dihydroxycinnamate <=> 2-Hydroxy-6-ketononatrienedioate. trans-2,3-Dihydroxycinnamate + Oxygen <=> 2-Hydroxy-6-ketononatrienedioate (R06788, EC 1.13.11.16). Catalysed by 2,3-dihydroxyphenylpropionate 1,2-dioxygenase: MSMEI_4740.
6. 2-Hydroxy-6-ketononatrienedioate <=> 2-Hydroxy-2,4-pentadienoate. 2-Hydroxy-6-ketononatrienedioate + H2O <=> 2-Hydroxy-2,4-pentadienoate + Fumarate (R06789, EC 3.7.1.14). Catalysed by 2-hydroxy-6-oxonona-2,4-dienedioate hydrolase: MSMEI_4742.
7. 2-Hydroxy-2,4-pentadienoate <=> 4-Hydroxy-2-oxopentanoate. 2-Hydroxy-2,4-pentadienoate + H2O <=> 4-Hydroxy-2-oxopentanoate (R02601, EC 4.2.1.80). Catalysed by 2-keto-4-pentenoate hydratase: mhpD (MSMEI_5780).
8. 4-Hydroxy-2-oxopentanoate <=> Acetaldehyde. Acetaldehyde + Pyruvate <=> 4-Hydroxy-2-oxopentanoate (R00750, EC 4.1.3.39). Catalysed by 4-hydroxy 2-oxovalerate aldolase: MSMEI_4052, bphI-2 (MSMEI_5778).
9. Acetaldehyde <=> Acetyl-CoA. Acetaldehyde + CoA + NAD+ <=> Acetyl-CoA + NADH + H+ (R00228, EC 1.2.1.10). Catalysed by acetaldehyde dehydrogenase / alcohol dehydrogenase: MSMEI_0269; acetaldehyde dehydrogenase: MSMEI_4051, mhpF (MSMEI_5779).

## Ectoine biosynthesis, aspartate => ectoine (module M00033, complete in this genome)
1. L-Aspartate <=> 4-Phospho-L-aspartate. ATP + L-Aspartate <=> ADP + 4-Phospho-L-aspartate (R00480, EC 2.7.2.4). Catalysed by aspartate kinase: ask (MSMEI_6095).
2. 4-Phospho-L-aspartate <=> L-Aspartate 4-semialdehyde. L-Aspartate 4-semialdehyde + Orthophosphate + NADP+ <=> 4-Phospho-L-aspartate + NADPH + H+ (R02291, EC 1.2.1.11). Catalysed by aspartate-semialdehyde dehydrogenase: MSMEI_6094.
3. L-Aspartate 4-semialdehyde <=> L-2,4-Diaminobutanoate. L-Glutamate + L-Aspartate 4-semialdehyde <=> 2-Oxoglutarate + L-2,4-Diaminobutanoate (R06977, EC 2.6.1.76). Catalysed by diaminobutyrate-2-oxoglutarate transaminase: MSMEI_3810.
4. L-2,4-Diaminobutanoate <=> N(gamma)-Acetyldiaminobutyrate. L-2,4-Diaminobutanoate + Acetyl-CoA <=> N(gamma)-Acetyldiaminobutyrate + CoA (R06978, EC 2.3.1.178). Catalysed by L-2,4-diaminobutyric acid acetyltransferase: MSMEI_3811.
5. N(gamma)-Acetyldiaminobutyrate <=> Ectoine. N(gamma)-Acetyldiaminobutyrate <=> H2O + Ectoine (R06979, EC 4.2.1.108). Catalysed by L-ectoine synthase: MSMEI_3809.

## Assimilatory sulfate reduction, sulfate => H2S (module M00176, complete in this genome)
1. Sulfate <=> Adenylyl sulfate. ATP + Sulfate <=> Diphosphate + Adenylyl sulfate (R00529, EC 2.7.7.4). Catalysed by bifunctional enzyme CysN/CysC: MSMEI_4851; sulfate adenylyltransferase subunit 2: MSMEI_4852.
2. Adenylyl sulfate <=> 3'-Phosphoadenylyl sulfate. ATP + Adenylyl sulfate <=> ADP + 3'-Phosphoadenylyl sulfate (R00509, EC 2.7.1.25). Catalysed by bifunctional enzyme CysN/CysC: MSMEI_4851.
3. 3'-Phosphoadenylyl sulfate <=> Sulfite. Thioredoxin + 3'-Phosphoadenylyl sulfate <=> Thioredoxin disulfide + Sulfite + Adenosine 3',5'-bisphosphate (R02021, EC 1.8.4.8). Catalysed by phosphoadenosine phosphosulfate reductase: MSMEI_4415.
4. Sulfite <=> Hydrogen sulfide. Hydrogen sulfide + 3 NADP+ + 3 H2O <=> Sulfite + 3 NADPH + 3 H+ (R00858, EC 1.8.1.2). Catalysed by sulfite reductase (NADPH) flavoprotein alpha-component: MSMEI_4108. Alternatively: Hydrogen sulfide + 6 Oxidized ferredoxin + 3 H2O <=> Sulfite + 6 Reduced ferredoxin + 6 H+ (R00859, EC 1.8.7.1). Catalysed by sulfite reductase (ferredoxin): MSMEI_4414.

## Methylcitrate cycle (module M00982, complete in this genome)
1. Oxaloacetate + Propanoyl-CoA <=> 2-Methylcitrate. 2-Methylcitrate + CoA <=> Propanoyl-CoA + Oxaloacetate + H2O (R00931, EC 2.3.3.5). Catalysed by 2-methylcitrate synthase: gltA1 (MSMEI_6468).
2. 2-Methylcitrate <=> 2-Methyl-trans-aconitate. Reaction R11263. No gene is listed for this step.
3. 2-Methyl-trans-aconitate <=> (Z)-But-2-ene-1,2,3-tricarboxylate. Reaction R11264. No gene is listed for this step.
Alternative to steps 2-3: 2-Methylcitrate <=> (Z)-But-2-ene-1,2,3-tricarboxylate. 2-Methylcitrate <=> (Z)-But-2-ene-1,2,3-tricarboxylate + H2O (R04424, EC 4.2.1.79). Catalysed by 2-methylcitrate dehydratase: MSMEI_6466.
4. (Z)-But-2-ene-1,2,3-tricarboxylate <=> (2S,3R)-3-Hydroxybutane-1,2,3-tricarboxylate. (2S,3R)-3-Hydroxybutane-1,2,3-tricarboxylate <=> (Z)-But-2-ene-1,2,3-tricarboxylate + H2O (R04425, EC 4.2.1.99). Catalysed by aconitate hydratase A / 2-methylisocitrate dehydratase: MSMEI_1081, acn (MSMEI_3062).
5. (2S,3R)-3-Hydroxybutane-1,2,3-tricarboxylate <=> Succinate. (2S,3R)-3-Hydroxybutane-1,2,3-tricarboxylate <=> Pyruvate + Succinate (R00409, EC 4.1.3.30). Catalysed by isocitrate/methylisocitrate lyase: icl (MSMEI_0889), aceAb (MSMEI_3618); methylisocitrate lyase: MSMEI_6467.
6. Succinate <=> Fumarate. Quinone + Succinate <=> Hydroquinone + Fumarate (R02164, EC 1.3.5.1). Catalysed by succinate dehydrogenase flavoprotein subunit: MSMEI_0408, sdhA (MSMEI_1630), MSMEI_1653; succinate dehydrogenase iron-sulfur subunit: MSMEI_0407, sdhB (MSMEI_1629); succinate dehydrogenase cytochrome b subunit: sdhC (MSMEI_1632); succinate dehydrogenase membrane anchor subunit: sdhD (MSMEI_1631).
7. Fumarate <=> (S)-Malate. (S)-Malate <=> Fumarate + H2O (R01082, EC 4.2.1.2). Catalysed by fumarate hydratase, class I: MSMEI_2910; fumarate hydratase, class II: fumC (MSMEI_5102).
8. (S)-Malate <=> Oxaloacetate. (S)-Malate + Quinone <=> Oxaloacetate + Hydroquinone (R00361, EC 1.1.5.4). Catalysed by malate dehydrogenase (quinone): mqo (MSMEI_2551).

## Entner-Doudoroff pathway, glucose-6P => glyceraldehyde-3P + pyruvate (module M00008, complete in this genome)
1. beta-D-Glucose 6-phosphate <=> D-Glucono-1,5-lactone 6-phosphate. Reaction R02736 (MSMEI_0307, zwf), as in step 1 of module M00004.
2. D-Glucono-1,5-lactone 6-phosphate <=> 6-Phospho-D-gluconate. Reaction R02035 (pgl), as in step 2 of module M00004.
3. 6-Phospho-D-gluconate <=> 2-Dehydro-3-deoxy-6-phospho-D-gluconate. 6-Phospho-D-gluconate <=> 2-Dehydro-3-deoxy-6-phospho-D-gluconate + H2O (R02036, EC 4.2.1.12). Catalysed by phosphogluconate dehydratase: MSMEI_0306.
4. 2-Dehydro-3-deoxy-6-phospho-D-gluconate <=> D-Glyceraldehyde 3-phosphate + Pyruvate (R05605, EC 4.1.2.14). Catalysed by 2-dehydro-3-deoxyphosphogluconate aldolase / (4S)-4-hydroxy-2-oxoglutarate aldolase: MSMEI_0305, MSMEI_3700.

## Dissimilatory nitrate reduction, nitrate => ammonia (module M00530, complete in this genome)
1. Nitrate <=> Nitrite. Nitrite + Acceptor + H2O <=> Nitrate + Reduced acceptor (R00798, EC 1.7.99.-). Catalysed by nitrate reductase / nitrite oxidoreductase, alpha subunit: narG (MSMEI_5008); nitrate reductase / nitrite oxidoreductase, beta subunit: narH (MSMEI_5007); nitrate reductase gamma subunit: narX (MSMEI_5005). Alternatively: Nitrate + Hydroquinone <=> Nitrite + Quinone + H2O (R09497, EC 1.7.5.1). Catalysed by nitrate reductase / nitrite oxidoreductase, alpha subunit: narG; nitrate reductase / nitrite oxidoreductase, beta subunit: narH; nitrate reductase gamma subunit: narX.
2. Nitrite <=> Ammonia. Ammonia + 3 NAD+ + 2 H2O <=> Nitrite + 3 NADH + 3 H+ (R00787, EC 1.7.1.15). Catalysed by nitrite reductase (NADH) large subunit: nirB (MSMEI_0416); nitrite reductase (NADH) small subunit: nirD (MSMEI_0417).

## Phosphate acetyltransferase-acetate kinase pathway, acetyl-CoA => acetate (module M00579, complete in this genome)
1. Acetyl-CoA <=> Acetyl phosphate. Acetyl-CoA + Orthophosphate <=> CoA + Acetyl phosphate (R00230, EC 2.3.1.8). Catalysed by phosphate acetyltransferase: pta (MSMEI_0767).
2. Acetyl phosphate <=> Acetate. ATP + Acetate <=> ADP + Acetyl phosphate (R00315, EC 2.7.2.1). Catalysed by acetate kinase: ackA (MSMEI_0768).

## Reductive citrate cycle (Arnon-Buchanan cycle) (module M00173, partly present)
1. Acetyl-CoA <=> Pyruvate. 2 Reduced ferredoxin + Acetyl-CoA + CO2 + 2 H+ <=> 2 Oxidized ferredoxin + Pyruvate + CoA (R01196, EC 1.2.7.11). Catalysed by 2-oxoglutarate/2-oxoacid ferredoxin oxidoreductase subunit alpha: MSMEI_4528; 2-oxoglutarate/2-oxoacid ferredoxin oxidoreductase subunit beta: MSMEI_4527.
2. Pyruvate <=> Phosphoenolpyruvate. ATP + Pyruvate + H2O <=> AMP + Phosphoenolpyruvate + Orthophosphate (R00199, EC 2.7.9.2). Catalysed by pyruvate, water dikinase: MSMEI_3843.
3. Phosphoenolpyruvate <=> Oxaloacetate. Orthophosphate + Oxaloacetate <=> H2O + Phosphoenolpyruvate + CO2 (R00345, EC 4.1.1.31). Catalysed by phosphoenolpyruvate carboxylase: MSMEI_3019.
Alternative to steps 2-3: Pyruvate <=> Oxaloacetate. ATP + Pyruvate + HCO3- <=> ADP + Orthophosphate + Oxaloacetate (R00344, EC 6.4.1.1). Catalysed by pyruvate carboxylase: pca (MSMEI_2351), pca (MSMEI_6469).
4. Oxaloacetate <=> (S)-Malate. Reaction R00342. No gene is listed for this step.
5. (S)-Malate <=> Fumarate. Reaction R01082 (MSMEI_2910, fumC), as in step 7 of module M00982.
6. Fumarate <=> Succinate. Reaction R02164 (MSMEI_0408, sdhA, MSMEI_1653, MSMEI_0407, sdhB, sdhC, sdhD), as in step 6 of module M00982.
7. Succinate <=> Succinyl-CoA. ATP + Succinate + CoA <=> ADP + Orthophosphate + Succinyl-CoA (R00405, EC 6.2.1.5). Catalysed by succinyl-CoA synthetase alpha subunit: sucD (MSMEI_5372); succinyl-CoA synthetase beta subunit: sucC (MSMEI_5373).
8. Succinyl-CoA <=> 2-Oxoglutarate. 2 Reduced ferredoxin + Succinyl-CoA + CO2 + 2 H+ <=> 2 Oxidized ferredoxin + 2-Oxoglutarate + CoA (R01197, EC 1.2.7.11, 1.2.7.3). Catalysed by 2-oxoglutarate/2-oxoacid ferredoxin oxidoreductase subunit alpha: MSMEI_4528; 2-oxoglutarate/2-oxoacid ferredoxin oxidoreductase subunit beta: MSMEI_4527.
9. 2-Oxoglutarate <=> Isocitrate. Isocitrate + NADP+ <=> 2-Oxoglutarate + CO2 + NADPH + H+ (R00267, EC 1.1.1.42). Catalysed by isocitrate dehydrogenase: icd2 (MSMEI_1615).
10. Isocitrate <=> cis-Aconitate. Isocitrate <=> cis-Aconitate + H2O (R01900, EC 4.2.1.3). Catalysed by aconitate hydratase A / 2-methylisocitrate dehydratase: MSMEI_1081, acn.
11. cis-Aconitate <=> Citrate. Citrate <=> cis-Aconitate + H2O (R01325, EC 4.2.1.3). Catalysed by aconitate hydratase A / 2-methylisocitrate dehydratase: MSMEI_1081, acn.
12. Citrate <=> (3S)-Citryl-CoA. Reaction R01322. No gene is listed for this step.
13. (3S)-Citryl-CoA <=> Oxaloacetate + Acetyl-CoA. Reaction R00354. No gene is listed for this step.

## Reductive pentose phosphate cycle (Calvin cycle) (module M00165, partly present)
1. CO2 + D-Ribulose 1,5-bisphosphate <=> 3-Phospho-D-glycerate. Reaction R00024. No gene is listed for this step.
2. 3-Phospho-D-glycerate <=> 3-Phospho-D-glyceroyl phosphate. ATP + 3-Phospho-D-glycerate <=> ADP + 3-Phospho-D-glyceroyl phosphate (R01512, EC 2.7.2.3). Catalysed by phosphoglycerate kinase: pgk (MSMEI_3007).
3. 3-Phospho-D-glyceroyl phosphate <=> D-Glyceraldehyde 3-phosphate. D-Glyceraldehyde 3-phosphate + Orthophosphate + NAD+ <=> 3-Phospho-D-glyceroyl phosphate + NADH + H+ (R01061, EC 1.2.1.12). Catalysed by glyceraldehyde 3-phosphate dehydrogenase (phosphorylating): gap (MSMEI_3006).
4. D-Glyceraldehyde 3-phosphate <=> Glycerone phosphate (R01015, EC 5.3.1.1). Catalysed by triosephosphate isomerase (TIM): tpiA (MSMEI_3008).
5. D-Glyceraldehyde 3-phosphate + Glycerone phosphate <=> D-Fructose 1,6-bisphosphate. D-Fructose 1,6-bisphosphate <=> Glycerone phosphate + D-Glyceraldehyde 3-phosphate (R01068, EC 4.1.2.13). Catalysed by fructose-bisphosphate aldolase, class I: MSMEI_3427; fructose-bisphosphate aldolase, class II: fba (MSMEI_0736), MSMEI_1336.
6. D-Fructose 1,6-bisphosphate <=> D-Fructose 6-phosphate. D-Fructose 1,6-bisphosphate + H2O <=> D-Fructose 6-phosphate + Orthophosphate (R00762, EC 3.1.3.11). Catalysed by fructose-1,6-bisphosphatase II: glpX (MSMEI_5101); fructose-bisphosphatase: MSMEI_1885.
7. D-Fructose 6-phosphate + D-Glyceraldehyde 3-phosphate <=> D-Erythrose 4-phosphate + D-Xylulose 5-phosphate. Reaction R01067 (MSMEI_2112, MSMEI_2113, tkt, MSMEI_4328), as in step 8 of module M00004.
8. D-Erythrose 4-phosphate + Glycerone phosphate <=> Sedoheptulose 1,7-bisphosphate. Sedoheptulose 1,7-bisphosphate <=> Glycerone phosphate + D-Erythrose 4-phosphate (R01829, EC 4.1.2.13). Catalysed by fructose-bisphosphate aldolase, class I: MSMEI_3427; fructose-bisphosphate aldolase, class II: fba, MSMEI_1336.
9. From the product of step 7: D-Erythrose 4-phosphate + D-Fructose 6-phosphate <=> Sedoheptulose 7-phosphate + D-Glyceraldehyde 3-phosphate. Reaction R08575 (tal), as in step 7 of module M00004.
10. From the product of step 8: Sedoheptulose 1,7-bisphosphate <=> Sedoheptulose 7-phosphate. Reaction R01845. No gene is listed for this step.
11. Sedoheptulose 7-phosphate + D-Glyceraldehyde 3-phosphate <=> D-Ribose 5-phosphate + D-Xylulose 5-phosphate. Reaction R01641 (MSMEI_2112, MSMEI_2113, tkt, MSMEI_4328), as in step 6 of module M00004.
12. D-Ribose 5-phosphate <=> D-Ribulose 5-phosphate. Reaction R01056 (MSMEI_3188, MSMEI_4566, MSMEI_6604), as in step 5 of module M00004.
13. From the product of step 11: D-Xylulose 5-phosphate <=> D-Ribulose 5-phosphate. Reaction R01529 (rpe), as in step 4 of module M00004.
14. D-Ribulose 5-phosphate <=> D-Ribulose 1,5-bisphosphate. Reaction R01523. No gene is listed for this step.

## F420 biosynthesis, archaea (module M00378, partly present)
1. 5-Amino-6-(1-D-ribitylamino)uracil <=> 5-Amino-5-(4-hydroxybenzyl)-6-(D-ribitylimino)-5,6-dihydrouracil. 5-Amino-6-(1-D-ribitylamino)uracil + L-Tyrosine + S-Adenosyl-L-methionine <=> 5-Amino-5-(4-hydroxybenzyl)-6-(D-ribitylimino)-5,6-dihydrouracil + Iminoglycine + L-Methionine + 5'-Deoxyadenosine (R12161, EC 2.5.1.147). Catalysed by FO synthase: fbiC (MSMEI_4998).
2. 5-Amino-5-(4-hydroxybenzyl)-6-(D-ribitylimino)-5,6-dihydrouracil <=> 7,8-Didemethyl-8-hydroxy-5-deazariboflavin. 5-Amino-5-(4-hydroxybenzyl)-6-(D-ribitylimino)-5,6-dihydrouracil + S-Adenosyl-L-methionine <=> 7,8-Didemethyl-8-hydroxy-5-deazariboflavin + Ammonia + L-Methionine + 5'-Deoxyadenosine (R12162, EC 4.3.1.32). Catalysed by FO synthase: fbiC.
3. New starting compound: (2S)-2-Phospholactate <=> (2S)-Lactyl-2-diphospho-5'-guanosine. (2S)-2-Phospholactate + GTP <=> (2S)-Lactyl-2-diphospho-5'-guanosine + Diphosphate (R09397, EC 2.7.7.68). Catalysed by 2-phospho-L-lactate/phosphoenolpyruvate guanylyltransferase: MSMEI_2332.
4. (2S)-Lactyl-2-diphospho-5'-guanosine + 7,8-Didemethyl-8-hydroxy-5-deazariboflavin <=> Coenzyme F420-0. 7,8-Didemethyl-8-hydroxy-5-deazariboflavin + (2S)-Lactyl-2-diphospho-5'-guanosine <=> Coenzyme F420-0 + GMP (R09398, EC 2.7.8.28). Catalysed by LPPG:FO 2-phospho-L-lactate transferase: cofD (MSMEI_1787).
5. Coenzyme F420-0 <=> Coenzyme F420-1. Coenzyme F420-0 + GTP + L-Glutamate <=> Coenzyme F420-1 + GDP + Orthophosphate (R09399, EC 6.3.2.31). Catalysed by dehydro coenzyme F420 reductase / coenzyme F420-0:L-glutamate ligase / coenzyme F420-1:gamma-L-glutamate ligase: cofE (MSMEI_1786).
6. Coenzyme F420-1 <=> Coenzyme F420. Coenzyme F420-1 + GTP + L-Glutamate <=> Coenzyme F420 + GDP + Orthophosphate (R09400, EC 6.3.2.34). Catalysed by dehydro coenzyme F420 reductase / coenzyme F420-0:L-glutamate ligase / coenzyme F420-1:gamma-L-glutamate ligase: cofE.

## Xylene degradation, xylene => methylbenzoate (module M00537, partly present)
1. p-Xylene <=> 4-Methylbenzyl alcohol. Reaction R05288. No gene is listed for this step.
2. 4-Methylbenzyl alcohol <=> p-Tolualdehyde. 4-Methylbenzyl alcohol + NAD+ <=> p-Tolualdehyde + NADH + H+ (R05282, EC 1.1.1.90). Catalysed by aryl-alcohol dehydrogenase: MSMEI_1988, MSMEI_3944.
3. p-Tolualdehyde <=> Toluate. p-Tolualdehyde + NADP+ + H2O <=> Toluate + NADPH + H+ (R05289, EC 1.2.1.28). Catalysed by benzaldehyde dehydrogenase (NAD): MSMEI_4067.
4. New starting compound: o-Xylene <=> 2-Methylbenzyl alcohol. Reaction R05442. No gene is listed for this step.
5. 2-Methylbenzyl alcohol <=> 2-Methylbenzaldehyde. 2-Methylbenzyl alcohol + NAD+ <=> 2-Methylbenzaldehyde + NADH + H+ (R05348, EC 1.1.1.90). Catalysed by aryl-alcohol dehydrogenase: MSMEI_1988, MSMEI_3944.
6. 2-Methylbenzaldehyde <=> o-Toluate. 2-Methylbenzaldehyde + NADP+ + H2O <=> o-Toluate + NADPH + H+ (R05663, EC 1.2.1.28). Catalysed by benzaldehyde dehydrogenase (NAD): MSMEI_4067.
7. New starting compound: m-Xylene <=> 3-Methylbenzyl alcohol. Reaction R05443. No gene is listed for this step.
8. 3-Methylbenzyl alcohol <=> 3-Methylbenzaldehyde. 3-Methylbenzyl alcohol + NAD+ <=> 3-Methylbenzaldehyde + NADH + H+ (R05347, EC 1.1.1.90). Catalysed by aryl-alcohol dehydrogenase: MSMEI_1988, MSMEI_3944.
9. 3-Methylbenzaldehyde <=> m-Methylbenzoate. 3-Methylbenzaldehyde + NADP+ + H2O <=> m-Methylbenzoate + NADPH + H+ (R05664, EC 1.2.1.28). Catalysed by benzaldehyde dehydrogenase (NAD): MSMEI_4067.

## Benzoate degradation, benzoate => catechol / methylbenzoate => methylcatechol (module M00551, partly present)
1. Benzoate <=> (1R,6S)-1,6-Dihydroxycyclohexa-2,4-diene-1-carboxylate. Benzoate + NADH + H+ + Oxygen <=> (1R,6S)-1,6-Dihydroxycyclohexa-2,4-diene-1-carboxylate + NAD+ (R05621, EC 1.14.12.10). Catalysed by benzoate/toluate 1,2-dioxygenase subunit alpha: MSMEI_1868; benzoate/toluate 1,2-dioxygenase subunit beta: MSMEI_1867; benzoate/toluate 1,2-dioxygenase reductase component: MSMEI_1866.
2. (1R,6S)-1,6-Dihydroxycyclohexa-2,4-diene-1-carboxylate <=> Catechol. Reaction R00813. No gene is listed for this step.
3. New starting compound: Toluate <=> cis-1,2-Dihydroxy-4-methylcyclohexa-3,5-diene-1-carboxylate. Toluate + Oxygen + NADH + H+ <=> cis-1,2-Dihydroxy-4-methylcyclohexa-3,5-diene-1-carboxylate + NAD+ (R05290, EC 1.14.12.-). Catalysed by benzoate/toluate 1,2-dioxygenase subunit alpha: MSMEI_1868; benzoate/toluate 1,2-dioxygenase subunit beta: MSMEI_1867; benzoate/toluate 1,2-dioxygenase reductase component: MSMEI_1866.
4. cis-1,2-Dihydroxy-4-methylcyclohexa-3,5-diene-1-carboxylate <=> 4-Methylcatechol. Reaction R05292. No gene is listed for this step.
5. New starting compound: o-Toluate <=> 1,2-Dihydroxy-6-methylcyclohexa-3,5-dienecarboxylate. o-Toluate + Oxygen + NADH + H+ <=> 1,2-Dihydroxy-6-methylcyclohexa-3,5-dienecarboxylate + NAD+ (R05428, EC 1.14.12.-). Catalysed by benzoate/toluate 1,2-dioxygenase subunit alpha: MSMEI_1868; benzoate/toluate 1,2-dioxygenase subunit beta: MSMEI_1867; benzoate/toluate 1,2-dioxygenase reductase component: MSMEI_1866.
6. 1,2-Dihydroxy-6-methylcyclohexa-3,5-dienecarboxylate <=> 2,3-Dihydroxytoluene. Reaction R05314. No gene is listed for this step.
7. New starting compound: m-Methylbenzoate <=> 1,6-Dihydroxy-5-methylcyclohexa-2,4-dienecarboxylate. m-Methylbenzoate + NADH + Oxygen + H+ <=> 1,6-Dihydroxy-5-methylcyclohexa-2,4-dienecarboxylate + NAD+ (R05665, EC 1.14.12.-). Catalysed by benzoate/toluate 1,2-dioxygenase subunit alpha: MSMEI_1868; benzoate/toluate 1,2-dioxygenase subunit beta: MSMEI_1867; benzoate/toluate 1,2-dioxygenase reductase component: MSMEI_1866.
8. 1,6-Dihydroxy-5-methylcyclohexa-2,4-dienecarboxylate <=> 2,3-Dihydroxytoluene. Reaction R05309. No gene is listed for this step.

## Catechol ortho-cleavage, catechol => 3-oxoadipate (module M00568, partly present)
1. Catechol <=> cis,cis-Muconate. Catechol + Oxygen <=> cis,cis-Muconate (R00817, EC 1.13.11.1). Catalysed by catechol 1,2-dioxygenase: MSMEI_1871.
2. cis,cis-Muconate <=> (S)-5-Oxo-2,5-dihydrofuran-2-acetate. Reaction R06989. No gene is listed for this step.
3. (S)-5-Oxo-2,5-dihydrofuran-2-acetate <=> 2-Oxo-2,3-dihydrofuran-5-acetate (R06990, EC 5.3.3.4). Catalysed by muconolactone D-isomerase: MSMEI_1872, MSMEI_3950.
4. 2-Oxo-2,3-dihydrofuran-5-acetate <=> 3-Oxoadipate. 2-Oxo-2,3-dihydrofuran-5-acetate + H2O <=> 3-Oxoadipate (R02991, EC 3.1.1.24). Catalysed by 3-oxoadipate enol-lactonase: MSMEI_1857.

## Toluene degradation, toluene => benzoate (module M00538, partly present)
1. Toluene <=> Benzyl alcohol. Reaction R02550. No gene is listed for this step.
2. Benzyl alcohol <=> Benzaldehyde. Benzyl alcohol + NAD+ <=> Benzaldehyde + NADH + H+ (R01763, EC 1.1.1.90). Catalysed by aryl-alcohol dehydrogenase: MSMEI_1988, MSMEI_3944.
3. Benzaldehyde <=> Benzoate. Benzaldehyde + NAD+ + H2O <=> Benzoate + NADH + H+ (R01419, EC 1.2.1.28). Catalysed by benzaldehyde dehydrogenase (NAD): MSMEI_4067.

## Further reactions
Acetyl-CoA <=> Malonyl-CoA. ATP + Acetyl-CoA + HCO3- <=> ADP + Orthophosphate + Malonyl-CoA (R00742, EC 6.4.1.2). Catalysed by acetyl-CoA carboxylase biotin carboxyl carrier protein: MSMEI_1876; acetyl-CoA/propionyl-CoA/long-chain acyl-CoA carboxylase, biotin carboxylase, biotin carboxyl carrier protein: accA3 (MSMEI_1762); acetyl-CoA/propionyl-CoA carboxylase carboxyl transferase subunit: accD6 (MSMEI_4229).
3-Hydroxypropionyl-CoA <=> Propenoyl-CoA. 3-Hydroxypropionyl-CoA <=> Propenoyl-CoA + H2O (R03045, EC 4.2.1.17). Catalysed by enoyl-CoA hydratase: echA17 (MSMEI_1018), echA17 (MSMEI_2269), echA12 (MSMEI_3058), MSMEI_4592, echA8 (MSMEI_5138); 3-hydroxyacyl-CoA dehydrogenase / enoyl-CoA hydratase / 3-hydroxybutyryl-CoA epimerase: fadB (MSMEI_5568).
Propenoyl-CoA <=> Propanoyl-CoA. Propanoyl-CoA + NADP+ <=> Propenoyl-CoA + NADPH + H+ (R00919, EC 1.3.1.-). Catalysed by acrylyl-CoA reductase (NADPH): MSMEI_2034.
Propanoyl-CoA <=> (S)-Methylmalonyl-CoA. ATP + Propanoyl-CoA + HCO3- <=> ADP + Orthophosphate + (S)-Methylmalonyl-CoA (R01859, EC 6.4.1.3). Catalysed by acetyl-CoA/propionyl-CoA/long-chain acyl-CoA carboxylase, biotin carboxylase, biotin carboxyl carrier protein: accA3; acetyl-CoA/propionyl-CoA carboxylase carboxyl transferase subunit: accD6; propionyl-CoA/long-chain acyl-CoA carboxylase carboxyl transferase subunit: accD5 (MSMEI_1769); acyl-CoA carboxylase epsilon subunit: MSMEI_1768.
(S)-Methylmalonyl-CoA <=> (R)-Methylmalonyl-CoA. (R)-Methylmalonyl-CoA <=> (S)-Methylmalonyl-CoA (R02765, EC 5.1.99.1). Catalysed by methylmalonyl-CoA/ethylmalonyl-CoA epimerase: MSMEI_4794.
(R)-Methylmalonyl-CoA <=> Succinyl-CoA (R00833, EC 5.4.99.2). Catalysed by methylmalonyl-CoA mutase: mutA (MSMEI_3077), mutB (MSMEI_3078); methylmalonyl-CoA mutase, N-terminal domain: MSMEI_4756; methylmalonyl-CoA mutase, C-terminal domain: MSMEI_4755.
2-Methylfumaryl-CoA <=> 3-Methylfumaryl-CoA (R09283, EC 5.4.1.3). Catalysed by 2-methylfumaryl-CoA isomerase: MSMEI_2407.
3-Methylfumaryl-CoA <=> (3S)-Citramalyl-CoA. 3-Methylfumaryl-CoA + H2O <=> (3S)-Citramalyl-CoA (R09282, EC 4.2.1.153). Catalysed by 3-methylfumaryl-CoA hydratase: MSMEI_1949.
Crotonoyl-CoA <=> (S)-3-Hydroxybutanoyl-CoA. (S)-3-Hydroxybutanoyl-CoA <=> Crotonoyl-CoA + H2O (R03026, EC 4.2.1.17). Catalysed by enoyl-CoA hydratase: echA17, echA12, MSMEI_4592, echA8; 3-hydroxyacyl-CoA dehydrogenase / enoyl-CoA hydratase / 3-hydroxybutyryl-CoA epimerase: fadB.
(S)-3-Hydroxybutanoyl-CoA <=> Acetoacetyl-CoA. (S)-3-Hydroxybutanoyl-CoA + NAD+ <=> Acetoacetyl-CoA + NADH + H+ (R01975, EC 1.1.1.35). Catalysed by 3-hydroxyacyl-CoA dehydrogenase / enoyl-CoA hydratase / 3-hydroxybutyryl-CoA epimerase: fadB.
Acetoacetyl-CoA <=> Acetyl-CoA. 2 Acetyl-CoA <=> CoA + Acetoacetyl-CoA (R00238, EC 2.3.1.16, 2.3.1.9). Catalysed by acetyl-CoA C-acetyltransferase: fadA2 (MSMEI_0366), MSMEI_1856, MSMEI_2155, MSMEI_2171, MSMEI_2182, MSMEI_3524, MSMEI_4793, fadA3 (MSMEI_5134), MSMEI_5369, MSMEI_5458, MSMEI_5569, ltp3 (MSMEI_5763); acetyl-CoA acyltransferase: fadA6 (MSMEI_2937), MSMEI_4709, MSMEI_5064, fadA5 (MSMEI_5835), fadA6 (MSMEI_5848).
(R)-3-Hydroxybutanoyl-CoA <=> Crotonoyl-CoA. (R)-3-Hydroxybutanoyl-CoA <=> Crotonoyl-CoA + H2O (R03027, EC 4.2.1.55). Catalysed by 3-hydroxybutyryl-CoA dehydratase: MSMEI_4075.
(2S)-Ethylmalonyl-CoA <=> (2R)-Ethylmalonyl-CoA (R09979, EC 5.1.99.1). Catalysed by methylmalonyl-CoA/ethylmalonyl-CoA epimerase: MSMEI_4794.
Oxaloacetate + Acetyl-CoA <=> Citrate. Citrate + CoA <=> Acetyl-CoA + H2O + Oxaloacetate (R00351, EC 2.3.3.1, 2.3.3.5). Catalysed by citrate synthase: MSMEI_3940, gltA2 (MSMEI_5522), citA (MSMEI_5526); 2-methylcitrate synthase: gltA1.
Isocitrate <=> Oxalosuccinate. Isocitrate + NADP+ <=> Oxalosuccinate + NADPH + H+ (R01899, EC 1.1.1.42). Catalysed by isocitrate dehydrogenase: icd2.
Oxalosuccinate <=> 2-Oxoglutarate. Oxalosuccinate <=> 2-Oxoglutarate + CO2 (R00268, EC 1.1.1.42). Catalysed by isocitrate dehydrogenase: icd2.
2-Oxoglutarate <=> L-Glutamate. L-Glutamate + NADP+ + H2O <=> 2-Oxoglutarate + Ammonia + NADPH + H+ (R00248, EC 1.4.1.13, 1.4.1.4). Catalysed by glutamate dehydrogenase (NADP+): MSMEI_5292; glutamate synthase (NADPH) large chain: gltB (MSMEI_3143), gltB (MSMEI_6289); glutamate synthase (NADPH) small chain: gltD (MSMEI_3144), gltD (MSMEI_6288).
5-Aminopentanoate <=> 5-Oxopentanoate. 5-Aminopentanoate + 2-Oxoglutarate <=> 5-Oxopentanoate + L-Glutamate (R02274, EC 2.6.1.48). Catalysed by 4-aminobutyrate aminotransferase / (S)-3-amino-2-methylpropionate transaminase / 5-aminovalerate transaminase: gabT (MSMEI_0566), gabT (MSMEI_2885), gabT (MSMEI_6505).
5-Oxopentanoate <=> Glutarate. 5-Oxopentanoate + NAD+ + H2O <=> Glutarate + NADH + H+ (R02401, EC 1.2.1.20). Catalysed by succinate-semialdehyde dehydrogenase / glutarate-semialdehyde dehydrogenase: MSMEI_0567, MSMEI_2428, MSMEI_2932, MSMEI_5386, gabD2 (MSMEI_5752), MSMEI_6284, MSMEI_6521.
(S)-2-Hydroxyglutarate <=> 2-Oxoglutarate. (S)-2-Hydroxyglutarate + Quinone <=> 2-Oxoglutarate + Hydroquinone (R12217, EC 1.1.5.13). Catalysed by (S)-2-hydroxyglutarate dehydrogenase: MSMEI_1340.
Glutaryl-CoA <=> Crotonoyl-CoA. Glutaryl-CoA + Electron-transferring flavoprotein <=> Crotonoyl-CoA + Reduced electron-transferring flavoprotein + CO2 (R02488, EC 1.3.8.6). Catalysed by glutaryl-CoA dehydrogenase: fadE7 (MSMEI_2405), fadE7 (MSMEI_5128), MSMEI_6506.
L-2-Aminoadipate 6-semialdehyde <=> L-2-Aminoadipate (R13037). Catalysed by L-aminoadipate-semialdehyde dehydrogenase: pcd (MSMEI_1719).
Glycine <=> L-Serine. 5,10-Methylenetetrahydrofolate + Glycine + H2O <=> Tetrahydrofolate + L-Serine (R00945, EC 2.1.2.1). Catalysed by glycine hydroxymethyltransferase: MSMEI_5111.
Hydroxypyruvate <=> D-Glycerate. D-Glycerate + NAD+ <=> Hydroxypyruvate + NADH + H+ (R01388, EC 1.1.1.26). Catalysed by glyoxylate reductase: MSMEI_6134.
D-Glycerate <=> 2-Phospho-D-glycerate. D-Glycerate + ATP <=> 2-Phospho-D-glycerate + ADP (R08572, EC 2.7.1.165). Catalysed by glycerate 2-kinase: MSMEI_2468.
2-Phospho-D-glycerate <=> Phosphoenolpyruvate. 2-Phospho-D-glycerate <=> Phosphoenolpyruvate + H2O (R00658, EC 4.2.1.11). Catalysed by enolase 1/2/3: eno (MSMEI_5267).
2-(1,2-Epoxy-1,2-dihydrophenyl)acetyl-CoA <=> 2-Oxepin-2(3H)-ylideneacetyl-CoA (R09837, EC 5.3.3.18). Catalysed by 2-(1,2-epoxy-1,2-dihydrophenyl)acetyl-CoA isomerase: MSMEI_2168, MSMEI_4198, MSMEI_6592.
3-Oxo-5,6-dehydrosuberyl-CoA <=> 5-Carboxy-2-pentenoyl-CoA. 3-Oxo-5,6-dehydrosuberyl-CoA + CoA <=> 5-Carboxy-2-pentenoyl-CoA + Acetyl-CoA (R09839, EC 2.3.1.223). Catalysed by 2-(1,2-epoxy-1,2-dihydrophenyl)acetyl-CoA isomerase: MSMEI_2168, MSMEI_4198, MSMEI_6592.
5-Carboxy-2-pentenoyl-CoA <=> (3S)-3-Hydroxyadipyl-CoA. 5-Carboxy-2-pentenoyl-CoA + H2O <=> (3S)-3-Hydroxyadipyl-CoA (R06942, EC 4.2.1.17). Catalysed by enoyl-CoA hydratase: echA17, echA12, MSMEI_4592, echA8; 3-hydroxyacyl-CoA dehydrogenase / enoyl-CoA hydratase / 3-hydroxybutyryl-CoA epimerase: fadB.
(3S)-3-Hydroxyadipyl-CoA <=> 3-Oxoadipyl-CoA. (3S)-3-Hydroxyadipyl-CoA + NAD+ <=> 3-Oxoadipyl-CoA + NADH + H+ (R06941, EC 1.1.1.157, 1.1.1.35). Catalysed by 3-hydroxybutyryl-CoA dehydrogenase: fadB2 (MSMEI_0890), MSMEI_4011, MSMEI_4016, MSMEI_4017, MSMEI_6608; 3-hydroxyacyl-CoA dehydrogenase / enoyl-CoA hydratase / 3-hydroxybutyryl-CoA epimerase: fadB.
3-Oxoadipyl-CoA <=> Succinyl-CoA. Succinyl-CoA + Acetyl-CoA <=> CoA + 3-Oxoadipyl-CoA (R00829, EC 2.3.1.16). Catalysed by acetyl-CoA acyltransferase: fadA6, MSMEI_4709, MSMEI_5064, fadA5.
5,10-Methylenetetrahydromethanopterin <=> 5-Methyl-5,6,7,8-tetrahydromethanopterin. 5,10-Methylenetetrahydromethanopterin + Reduced coenzyme F420 <=> 5-Methyl-5,6,7,8-tetrahydromethanopterin + Coenzyme F420 (R04464, EC 1.5.98.2). Catalysed by 5,10-methylenetetrahydromethanopterin reductase: MSMEI_2056, MSMEI_2395, MSMEI_3365.
Acetate <=> Acetyl-CoA. ATP + Acetate + CoA <=> AMP + Diphosphate + Acetyl-CoA (R00235, EC 6.2.1.1). Catalysed by acetyl-CoA synthetase: MSMEI_0700, MSMEI_3893, MSMEI_5500, acsA (MSMEI_6020).
10-Formyltetrahydrofolate <=> 5,10-Methenyltetrahydrofolate. 5,10-Methenyltetrahydrofolate + H2O <=> 10-Formyltetrahydrofolate + H+ (R01655, EC 3.5.4.9). Catalysed by methylenetetrahydrofolate dehydrogenase (NADP+) / methenyltetrahydrofolate cyclohydrolase: folD (MSMEI_1607).
5,10-Methenyltetrahydrofolate <=> 5,10-Methylenetetrahydrofolate. 5,10-Methylenetetrahydrofolate + NADP+ <=> 5,10-Methenyltetrahydrofolate + NADPH (R01220, EC 1.5.1.5). Catalysed by methylenetetrahydrofolate dehydrogenase (NADP+) / methenyltetrahydrofolate cyclohydrolase: folD.
Maleic acid <=> Fumarate (R01087, EC 5.2.1.1). Catalysed by maleate isomerase: MSMEI_1282, MSMEI_2435, MSMEI_3900, MSMEI_4492.
